One subsystem of Escherichia_coli (ChildrenGutMicrobialGEMs), a genome-scale metabolic model of Escherichia coli: 4 reactions.

1. Butanoyl-CoA:(acceptor) 2,3-oxidoreductase, EC 1.3.1.44
   H+ + NADH + Crotonyl-CoA → NAD + Butyryl-CoA  (cytosol)

2. L-Lysine 2,3-aminomutase, EC 5.4.3.2
   L-Lysine ⇌ L-beta-Lysine  (cytosol)

3. L-Lysine carboxy-lyase, EC 4.1.1.18
   H+ + L-Lysine → Cadaverine + CO2  (cytosol)

4. 6-Amino-2-oxohexanoate cyclation
   2-Oxo-6-aminocaproate → H+ + H2O + delta1-Piperideine-2-carboxylate  (cytosol)
   Genes: unknown gene

Subsystem: Lysine degradation